One subsystem of KBase model GCF_000204565.1, a genome-scale metabolic model of Clostridium botulinum BKT015925: 69 reactions and 45 genes.
The model file names no subsystems; reactions are grouped by the subsystem or pathway that their identifiers have in BiGG, VMH, KEGG or MetaCyc, so a group may be only a fragment of its pathway.

- H+ [extracellular space] + Adenosine [extracellular space] <=> H+ [cytosol] + Adenosine [cytosol]. ADNt2r, encoded by CBC4_RS06570.
- H2O [cytosol] + ATP [cytosol] + L-methionine R-oxide [extracellular space] => ADP [cytosol] + Phosphate [cytosol] + H+ [cytosol] + L-methionine R-oxide [cytosol]. L-methionine R-oxide transport via ABC system, encoded by CBC4_RS09615 and CBC4_RS09610.
- H2O [cytosol] + ATP [cytosol] + Pb [cytosol] => ADP [cytosol] + Phosphate [cytosol] + H+ [cytosol] + Pb [extracellular space]. Lead (Pb+2) ABC transporter, encoded by CBC4_RS11685 and CBC4_RS08045 and CBC4_RS07940.
- H+ [extracellular space] + ARSENOBETAINE [extracellular space] <=> H+ [cytosol] + ARSENOBETAINE [cytosol]. arsenobetaine transport in via proton symport, encoded by CBC4_RS10250.
- H2O [cytosol] + ATP [cytosol] + L-alanylglycine [extracellular space] => ADP [cytosol] + Phosphate [cytosol] + H+ [cytosol] + L-alanylglycine [cytosol]. oligopeptide-transporting ATPase (EC 3.6.3.23, 3.A.1.5.-), encoded by CBC4_RS04680 or CBC4_RS04670 or CBC4_RS04675 or CBC4_RS11145.
- H+ [extracellular space] + Deoxyuridine [extracellular space] <=> H+ [cytosol] + Deoxyuridine [cytosol]. deoxyuridine transport in via proton symport, encoded by CBC4_RS06570.
- H2O [cytosol] + ATP [cytosol] + ala-L-Thr-L [extracellular space] => ADP [cytosol] + Phosphate [cytosol] + H+ [cytosol] + ala-L-Thr-L [cytosol]. Dipeptide transport via ABC system (ala-thr) (EC 3.A.1.5.-), encoded by CBC4_RS04680 or CBC4_RS04670 or CBC4_RS04675 or CBC4_RS11145.
- H2O [cytosol] + ATP [cytosol] + ala-L-glu-L [extracellular space] => ADP [cytosol] + Phosphate [cytosol] + H+ [cytosol] + ala-L-glu-L [cytosol]. Dipeptide transport via ABC system (ala-glu) (EC 3.A.1.5.-), encoded by CBC4_RS04680 or CBC4_RS04670 or CBC4_RS04675 or CBC4_RS11145.
- Phosphoenolpyruvate [cytosol] + Salicin [extracellular space] <=> Pyruvate [cytosol] + Salicin-6P [cytosol]. salicin transport via PEP:Pyr PTS, encoded by CBC4_RS01440 and CBC4_RS10390.
- H+ [extracellular space] + Inosine [extracellular space] <=> H+ [cytosol] + Inosine [cytosol]. INSt2r, encoded by CBC4_RS06570.
- H+ [extracellular space] + Cytidine [extracellular space] <=> H+ [cytosol] + Cytidine [cytosol]. Transport of cytidine, extracellular, encoded by CBC4_RS06570.
- H+ [extracellular space] + Glycerol-3-phosphate [extracellular space] <=> H+ [cytosol] + Glycerol-3-phosphate [cytosol]. glycerol-3-phosphate transport in via proton symport, encoded by CBC4_RS02295.
- H+ [extracellular space] + Thymidine [extracellular space] <=> H+ [cytosol] + Thymidine [cytosol]. Transport of thymidine, extracellular, encoded by CBC4_RS06570.
- H+ [extracellular space] + L-Leucine [extracellular space] <=> H+ [cytosol] + L-Leucine [cytosol]. Branched chain amino acid:H+ symporter (Leucine), encoded by CBC4_RS08770 and CBC4_RS02385 and CBC4_RS04290.
- H+ [extracellular space] + chromate [cytosol] <=> H+ [cytosol] + chromate [extracellular space]. chromate transport out via proton antiport (EC 2.A.51.-.-), encoded by CBC4_RS11185 and CBC4_RS11180.
- H2O [cytosol] + ATP [cytosol] + Cys-Gly [extracellular space] => ADP [cytosol] + Phosphate [cytosol] + H+ [cytosol] + Cys-Gly [cytosol]. oligopeptide-transporting ATPase (EC 3.6.3.23, 3.A.1.5.-), encoded by CBC4_RS04680 or CBC4_RS04670 or CBC4_RS04675 or CBC4_RS11145.
- (R)-3-Hydroxybutanoate [extracellular space] <=> (R)-3-Hydroxybutanoate [cytosol]. transport of (r)-3-hydroxybutanoate [extraorganism-cytosol](passive), encoded by CBC4_RS10360 and CBC4_RS10355.
- H2O [cytosol] + ATP [cytosol] + hexanesulfonate [extracellular space] => ADP [cytosol] + Phosphate [cytosol] + H+ [cytosol] + hexanesulfonate [cytosol]. hexanesulfonate transport via ABC system, encoded by CBC4_RS08065.
- H2O [cytosol] + ATP [cytosol] + Gly-Met [extracellular space] => ADP [cytosol] + Phosphate [cytosol] + H+ [cytosol] + Gly-Met [cytosol]. oligopeptide-transporting ATPase (EC 3.6.3.23, 3.A.1.5.-), encoded by CBC4_RS04680 or CBC4_RS04670 or CBC4_RS04675 or CBC4_RS11145.
- H+ [extracellular space] + Deoxyadenosine [extracellular space] <=> H+ [cytosol] + Deoxyadenosine [cytosol]. Transport of deoxyadenosine, extracellular, encoded by CBC4_RS06570.
- H2O [cytosol] + ATP [cytosol] + Choline sulfate [extracellular space] => ADP [cytosol] + Phosphate [cytosol] + H+ [cytosol] + Choline sulfate [cytosol]. Choline ABC transport, encoded by CBC4_RS11860.
- H2O [cytosol] + ATP [cytosol] + ala-L-asp-L [extracellular space] => ADP [cytosol] + Phosphate [cytosol] + H+ [cytosol] + ala-L-asp-L [cytosol]. oligopeptide-transporting ATPase (EC 3.6.3.23, 3.A.1.5.-), encoded by CBC4_RS04680 or CBC4_RS04670 or CBC4_RS04675 or CBC4_RS11145.
- H+ [extracellular space] + Deoxycytidine [extracellular space] <=> H+ [cytosol] + Deoxycytidine [cytosol]. Transport of deoxycytidine, extracellular, encoded by CBC4_RS06570.
- H+ [extracellular space] + L-Isoleucine [extracellular space] <=> H+ [cytosol] + L-Isoleucine [cytosol]. Branched chain amino acid:H+ symporter (Isoleucine), encoded by CBC4_RS02385 and CBC4_RS04290 and CBC4_RS08770.
- H2O [cytosol] + ATP [cytosol] + Gly-Phe [extracellular space] => ADP [cytosol] + Phosphate [cytosol] + H+ [cytosol] + Gly-Phe [cytosol]. Gly-Phe ABC transporters (EC 3.A.1.5.-), encoded by CBC4_RS04680 or CBC4_RS04670 or CBC4_RS04675 or CBC4_RS11145.
- L-Alanine [extracellular space] + H+ [extracellular space] <=> L-Alanine [cytosol] + H+ [cytosol]. L-alanine transport in via proton symport, encoded by CBC4_RS12320.
- H2O [cytosol] + ATP [cytosol] + Gly-Cys [extracellular space] => ADP [cytosol] + Phosphate [cytosol] + H+ [cytosol] + Gly-Cys [cytosol]. Gly-Cys ABC transporters (EC 3.A.1.5.-), encoded by CBC4_RS04680 or CBC4_RS04670 or CBC4_RS04675 or CBC4_RS11145.
- H+ [extracellular space] + Deoxyguanosine [extracellular space] <=> H+ [cytosol] + Deoxyguanosine [cytosol]. deoxyguanosine transport in via proton symport, encoded by CBC4_RS06570.
- H2O [cytosol] + ATP [cytosol] + Gly-Gln [extracellular space] => ADP [cytosol] + Phosphate [cytosol] + H+ [cytosol] + Gly-Gln [cytosol]. oligopeptide-transporting ATPase (EC 3.6.3.23, 3.A.1.5.-), encoded by CBC4_RS04680 or CBC4_RS04670 or CBC4_RS04675 or CBC4_RS11145.
- H+ [extracellular space] + Riboflavin [extracellular space] <=> H+ [cytosol] + Riboflavin [cytosol]. riboflavin transport in via proton symport, encoded by CBC4_RS11230.
- H+ [extracellular space] + Deoxyinosine [extracellular space] <=> H+ [cytosol] + Deoxyinosine [cytosol]. deoxyinosine transport in via proton symport, encoded by CBC4_RS06570.
- H2O [cytosol] + ATP [cytosol] + Vitamin B12r [extracellular space] => ADP [cytosol] + Phosphate [cytosol] + H+ [cytosol] + Vitamin B12r [cytosol]. ATP phosphohydrolase (vitamin B12-importing) (EC 3.6.3.33), encoded by CBC4_RS08450 and CBC4_RS06905 and CBC4_RS06910.
- H+ [extracellular space] + D-Alanine [extracellular space] <=> H+ [cytosol] + D-Alanine [cytosol]. D-alanine transport via proton symport (EC 2.A.3.1.-), encoded by CBC4_RS12320.
- H2O [cytosol] + ATP [cytosol] + Thyminose [extracellular space] => ADP [cytosol] + Phosphate [cytosol] + H+ [cytosol] + Thyminose [cytosol]. monosaccharide-transporting ATPase (EC 3.6.3.17), encoded by CBC4_RS09505 and CBC4_RS09495 and CBC4_RS09490 and CBC4_RS09500.
- Arsenate [cytosol] => Arsenate [extracellular space]. Arsenate transporter, encoded by CBC4_RS04485.
- L-Tryptophan [extracellular space] + H+ [extracellular space] <=> L-Tryptophan [cytosol] + H+ [cytosol]. L-tryptophan transport in via proton symport (EC 2.A.3.1.-), encoded by CBC4_RS09365.
- H2O [cytosol] + ATP [cytosol] + Gly-Tyr [extracellular space] => ADP [cytosol] + Phosphate [cytosol] + H+ [cytosol] + Gly-Tyr [cytosol]. Gly-Try ABC transporters (EC 3.A.1.5.-), encoded by CBC4_RS04680 or CBC4_RS04670 or CBC4_RS04675 or CBC4_RS11145.
- H+ [cytosol] + Na+ [extracellular space] <=> H+ [extracellular space] + Na+ [cytosol]. Proton sodium antiport, encoded by CBC4_RS09370 or CBC4_RS09370.
- H+ [extracellular space] + BET [extracellular space] <=> H+ [cytosol] + BET [cytosol]. Glycine betaine transport via proton symport, reversible (EC 2.A.1.6.-), encoded by CBC4_RS10250.
- Co2+ [cytosol] <=> Co2+ [extracellular space]. cobalt transport in/out via permease (no H+), encoded by CBC4_RS12450 and CBC4_RS04260.
- H2O [cytosol] + ATP [cytosol] + L-Methionine S-oxide [extracellular space] => ADP [cytosol] + Phosphate [cytosol] + H+ [cytosol] + L-Methionine S-oxide [cytosol]. L-methionine S-oxide transport via ABC system, encoded by CBC4_RS09615 and CBC4_RS09610.
- H2O [cytosol] + ATP [cytosol] + Ala-Leu [extracellular space] => ADP [cytosol] + Phosphate [cytosol] + H+ [cytosol] + Ala-Leu [cytosol]. oligopeptide-transporting ATPase (EC 3.6.3.23, 3.A.1.5.-), encoded by CBC4_RS04680 or CBC4_RS04670 or CBC4_RS04675 or CBC4_RS11145.
- H2O [cytosol] + ATP [cytosol] + Nitrate [extracellular space] => ADP [cytosol] + Phosphate [cytosol] + H+ [cytosol] + Nitrate [cytosol]. nitrate-transporting ATPase (EC 3.6.3.26, 7.3.2.e), encoded by CBC4_RS08075.
- H2O [cytosol] + ATP [cytosol] + L-Cysteate [extracellular space] => ADP [cytosol] + Phosphate [cytosol] + H+ [cytosol] + L-Cysteate [cytosol]. cysteate transport via ABC system, encoded by CBC4_RS08065.
- H2O [cytosol] + ATP [cytosol] + gly-asp-L [extracellular space] => ADP [cytosol] + Phosphate [cytosol] + H+ [cytosol] + gly-asp-L [cytosol]. oligopeptide-transporting ATPase (EC 3.6.3.23), encoded by CBC4_RS04680 or CBC4_RS04670 or CBC4_RS04675 or CBC4_RS11145.
- H2O [cytosol] + ATP [cytosol] + MOPS [extracellular space] => ADP [cytosol] + Phosphate [cytosol] + H+ [cytosol] + MOPS [cytosol]. MOPS transport via ABC system, encoded by CBC4_RS08065.
- H+ [extracellular space] + HYXN [extracellular space] <=> H+ [cytosol] + HYXN [cytosol]. Hypoxanthine ion-coupled transport, encoded by CBC4_RS07520 and CBC4_RS08715 and CBC4_RS12040.
- H2O [cytosol] + ATP [cytosol] + gly-pro-L [extracellular space] => ADP [cytosol] + Phosphate [cytosol] + H+ [cytosol] + gly-pro-L [cytosol]. Dipeptide transport via ABC system (gly-pro-L) (EC 3.A.1.5.-), encoded by CBC4_RS04680 or CBC4_RS04670 or CBC4_RS04675 or CBC4_RS11145.
- Sulfate [extracellular space] + H+ [extracellular space] <=> Sulfate [cytosol] + H+ [cytosol]. sulfate transport in via proton symport (EC 2.A.53.-.-), encoded by CBC4_RS01535.
- H2O [cytosol] + ATP [cytosol] + D-Ribose [cytosol] => ADP [cytosol] + Phosphate [cytosol] + H+ [cytosol] + D-Ribose [extracellular space]. D-ribose transport out via ABC system (EC 3.A.1.2.-), encoded by CBC4_RS09495 and CBC4_RS09490 and CBC4_RS09500 and CBC4_RS09505.
- H2O [cytosol] + ATP [cytosol] + Gly-Leu [extracellular space] => ADP [cytosol] + Phosphate [cytosol] + H+ [cytosol] + Gly-Leu [cytosol]. Gly-Leu ABC transporters (EC 3.A.1.5.-), encoded by CBC4_RS04680 or CBC4_RS04670 or CBC4_RS04675 or CBC4_RS11145.
- H2O [cytosol] + ATP [cytosol] + BIOT [extracellular space] => ADP [cytosol] + Phosphate [cytosol] + H+ [cytosol] + BIOT [cytosol]. Biotin ABC transporter, encoded by CBC4_RS06740 and CBC4_RS03240.
- O2 [extracellular space] <=> O2 [cytosol]. O2 transport via diffusion, no gene assigned.
- H2O [cytosol] + ATP [cytosol] + Vitamin B12 [extracellular space] => ADP [cytosol] + Phosphate [cytosol] + H+ [cytosol] + Vitamin B12 [cytosol]. Vitamin ABC transport, encoded by CBC4_RS08450 and CBC4_RS06910 and CBC4_RS06905.
- H2O [cytosol] + ATP [cytosol] + gly-glu-L [extracellular space] => ADP [cytosol] + Phosphate [cytosol] + H+ [cytosol] + gly-glu-L [cytosol]. Dipeptide transport via ABC system (gly-glu), encoded by CBC4_RS04680 or CBC4_RS04670 or CBC4_RS04675 or CBC4_RS11145.
- H+ [extracellular space] + L-Valine [extracellular space] <=> H+ [cytosol] + L-Valine [cytosol]. L-valine transport in via proton symport, encoded by CBC4_RS08770 and CBC4_RS02385 and CBC4_RS04290.
- H2O [cytosol] + ATP [cytosol] + Ala-Gln [extracellular space] => ADP [cytosol] + Phosphate [cytosol] + H+ [cytosol] + Ala-Gln [cytosol]. oligopeptide-transporting ATPase (EC 3.6.3.23, 3.A.1.5.-), encoded by CBC4_RS04680 or CBC4_RS04670 or CBC4_RS04675 or CBC4_RS11145.
- H+ [extracellular space] + Uracil [extracellular space] <=> H+ [cytosol] + Uracil [cytosol]. Uracil permease (EC 2.A.40.-.-), encoded by CBC4_RS09650.
- H2O [cytosol] + ATP [cytosol] + met-L-ala-L [extracellular space] => ADP [cytosol] + Phosphate [cytosol] + H+ [cytosol] + met-L-ala-L [cytosol]. Dipeptide transport via ABC system (met-ala) (EC 3.A.1.5.-), encoded by CBC4_RS04680 or CBC4_RS04670 or CBC4_RS04675 or CBC4_RS11145.
- H2O [cytosol] + ATP [cytosol] + gly-asn-L [extracellular space] => ADP [cytosol] + Phosphate [cytosol] + H+ [cytosol] + gly-asn-L [cytosol]. Dipeptide transport via ABC system (gly-asn) (EC 3.A.1.5.-), encoded by CBC4_RS04680 or CBC4_RS04670 or CBC4_RS04675 or CBC4_RS11145.
- H2O [cytosol] + ATP [cytosol] + Ala-His [extracellular space] => ADP [cytosol] + Phosphate [cytosol] + H+ [cytosol] + Ala-His [cytosol]. oligopeptide-transporting ATPase (EC 3.6.3.23, 3.A.1.5.-), encoded by CBC4_RS04680 or CBC4_RS04670 or CBC4_RS04675 or CBC4_RS11145.
- CO2 [extracellular space] <=> CO2 [cytosol]. CO2 transporter via diffusion, no gene assigned.
- Cl- [extracellular space] => Cl- [cytosol]. chlorideion transport out via diffusion, no gene assigned.
- 4-Hydroxy-benzylalcohol [cytosol] => 4-Hydroxy-benzylalcohol [extracellular space]. transport of 4-hydroxybenzyl alcohol [extraorganism-cytosol](passive), no gene assigned.
- NH3 [extracellular space] + K+ [cytosol] => NH3 [cytosol] + K+ [extracellular space]. ammonium transport out via K+ antiport, no gene assigned.
- H2O [cytosol] + ATP [cytosol] + Cu2+ [extracellular space] => ADP [cytosol] + Phosphate [cytosol] + Cu2+ [cytosol] + H+ [cytosol]. Copper transport via ABC system, encoded by CBC4_RS11685 and CBC4_RS08045 and CBC4_RS07940.
- H2O [cytosol] + ATP [cytosol] + Cu2+ [cytosol] => ADP [cytosol] + Phosphate [cytosol] + Cu2+ [extracellular space] + H+ [cytosol]. Copper-transporting ATPase (EC 3.6.3.-, 3.6.3.4, 3.A.3.-.-), encoded by CBC4_RS11685 and CBC4_RS08045 and CBC4_RS07940.
- H2O [cytosol] + ATP [cytosol] + Mg [extracellular space] => ADP [cytosol] + Phosphate [cytosol] + H+ [cytosol] + Mg [cytosol]. Mg2+-importing ATPase (EC 3.6.3.2, 7.2.2.m), no gene assigned.
- Mg [cytosol] <=> Mg [extracellular space]. magnesium transport in/out via permease (no H+) (EC 1.A.35.-.-), encoded by CBC4_RS12450 and CBC4_RS04260.

Subsystem: Transport